Alternate Carbon, Levulinate Metabolism in an organism or community that the file does not name
Subsystem of SRR9220580.asm1 (Gibbons-Lab/2021_microbiome_course_data), a genome-scale metabolic model of an organism or community that the file does not name. It holds 7 reactions and 2 genes.
The model file names no subsystems; reactions are grouped by the subsystem or pathway that their identifiers have in BiGG, VMH, KEGG or MetaCyc, so a group may be only a fragment of its pathway.

1. Levulinate CoA ligase (LEVUACOAL)
   4 Oxopentanoate + ATP + CoA => 4 Oxopentanoyl CoA + AMP + Diphosphate  (cytosol)
   Genes: k141_322_6

2. 4 Oxopentanoyl CoA 4 dehydrogenase (NAD) (4OXPTCOADHx)
   4 Oxopentanoyl CoA + H+ + NADH => 4 Hydroxypentanoyl CoA + NAD+  (cytosol)
   Genes: k141_718_454

3. 4 Hydroxypentanoyl CoA kinase (4HPTNCOAK)
   4 Hydroxypentanoyl CoA + ATP => 4 Phosphooxypentanoyl CoA + ADP + H+  (cytosol)

4. 4 (Phosphooxy pentanoyl CoA mutase (4POPCOAM)
   4 Phosphooxypentanoyl CoA => 3 Pentenoyl CoA + Phosphate  (cytosol)

5. 4 (Phosphooxy pentanoyl CoA mutase (4POPCOAM2)
   3 Pentenoyl CoA <=> 2 Pentenoyl CoA  (cytosol)

6. 4 (Phosphooxy pentanoyl CoA mutase (4POPCOAM3)
   2 Pentenoyl CoA + H2O => 3-Hydroxypentoyl-CoA  (cytosol)

7. 4 Oxopentanoyl CoA 4 dehydrogenase (NADP) (4OXPTCOADHy)
   4 Oxopentanoyl CoA + H+ + NADPH => 4 Hydroxypentanoyl CoA + NADP+  (cytosol)
   Genes: k141_718_454

Genes: k141_718_454, k141_322_6